allOutput (diCenzo-GC/S_meliloti_pSymA_swapping): Arginine and proline metabolism
Organism: an organism or community that the file does not name
25 reactions and 35 genes.
The model file names no subsystems; reactions are grouped by the subsystem or pathway that their identifiers have in BiGG, VMH, KEGG or MetaCyc, so a group may be only a fragment of its pathway.

reaction | equation | compartment | EC | gene rule | PMID
N2-Acetyl-L-ornithine:2-oxoglutarate aminotransferase | 2-Oxoglutarate + N-Acetylornithine ⇌ L-Glutamate + 2-Acetamido-5-oxopentanoate | cytosol | 2.6.1.11 | Annotated_BL225C.CDS.7285 | -
ATP:L-glutamate 5-phosphotransferase | H+ + ATP + L-Glutamate ⇌ ADP + L-Glutamyl 5-phosphate | cytosol | 2.7.2.11 | Annotated_BL225C.CDS.10064 | -
L-Glutamate-5-semialdehyde:NADP+ 5-oxidoreductase (phosphorylationg) | NADPH + L-Glutamyl 5-phosphate → NADP + Phosphate + L-Glutamate5-semialdehyde | cytosol | 1.2.1.41 | Annotated_BL225C.CDS.10065 | -
L-Glutamate 5-semialdehyde:NAD+ oxidoreductase | H2O + NAD + L-Glutamate5-semialdehyde → 2 H+ + NADH + L-Glutamate | cytosol | 1.2.1.88, 1.5.1.12 | Annotated_BL225C.CDS.7249 | -
Acetyl-CoA:L-glutamate N-acetyltransferase | Acetyl-CoA + L-Glutamate → H+ + CoA + N-Acetyl-L-glutamate | cytosol | 2.3.1.1 | Annotated_BL225C.CDS.2642 | -
N2-Acetyl-L-ornithine:L-glutamate N-acetyltransferase | L-Glutamate + N-Acetylornithine ⇌ Ornithine + N-Acetyl-L-glutamate | cytosol | 2.3.1.35 | Annotated_BL225C.CDS.2642 | -
L-Ornithine carboxy-lyase | H+ + Ornithine → CO2 + Putrescine | cytosol | 4.1.1.17 | Annotated_BL225C.CDS.11340 | -
L-Ornithine ammonia-lyase(cyclizing) | Ornithine → H+ + L-Proline + NH3 | cytosol | 4.3.1.12 | Annotated_BL225C.CDS.11960 or Annotated_BL225C.CDS.10632 or Annotated_BL225C.CDS.13611 or Annotated_BL225C.CDS.12954 | -
L-Proline:NAD+ 5-oxidoreductase | NAD + L-Proline ⇌ H+ + NADH + 1-Pyrroline-5-carboxylate | cytosol | 1.5.1.2 | Annotated_BL225C.CDS.9299 or Annotated_BL225C.CDS.13370 | -
Proline dehydrogenase | L-Proline + FAD ⇌ 1-Pyrroline-5-carboxylate + FADH2 | cytosol | 1.5.99.8 | Annotated_BL225C.CDS.7249 | -
L-Proline:NADP+ 5-oxidoreductase | NADP + L-Proline ⇌ H+ + NADPH + 1-Pyrroline-5-carboxylate | cytosol | 1.5.1.2 | Annotated_BL225C.CDS.9299 or Annotated_BL225C.CDS.13370 | -
Carbamoyl-phosphate:L-ornithine carbamoyltransferase | Carbamoylphosphate + Ornithine → 2 H+ + Phosphate + Citrulline | cytosol | 2.1.3.3 | Annotated_BL225C.CDS.7286 or Annotated_BL225C.CDS.11349 | -
N2-Acetyl-L-ornithine amidohydrolase | H2O + N-Acetylornithine ⇌ Acetate + Ornithine | cytosol | 3.5.1.14, 3.5.1.16 | Annotated_BL225C.CDS.10615 | -
ATP:N-acetyl-L-glutamate 5-phosphotransferase | H+ + ATP + N-Acetyl-L-glutamate ⇌ ADP + n-acetylglutamyl-phosphate | cytosol | 2.7.2.8 | Annotated_BL225C.CDS.7219 or Annotated_BL225C.CDS.10078 | -
N-Acetyl-L-glutamate-5-semialdehyde:NADP+ 5-oxidoreductase | NADPH + n-acetylglutamyl-phosphate → NADP + Phosphate + 2-Acetamido-5-oxopentanoate | cytosol | 1.2.1.38 | Annotated_BL225C.CDS.8007 | -
L-glutamate 5-semialdehyde dehydratase (spontaneous) | L-Glutamate5-semialdehyde → H+ + H2O + 1-Pyrroline-5-carboxylate | cytosol | - | unknown gene | -
4-Guanidinobutanamide amidohydrolase | H2O + 4-Guanidinobutanamide → NH3 + 4-Guanidinobutanoate | cytosol | 3.5.1.4 | Annotated_BL225C.CDS.9580 or Annotated_BL225C.CDS.9454 | -
1-Pyrroline-4-hydroxy-2-carboxylate aminohydrolase (decyclizing) | NH3 + 2,5-Dioxopentanoate → H+ + H2O + 1-Pyrroline-4-hydroxy-2-carboxylate | cytosol | 3.5.4.22 | Annotated_BL225C.CDS.13122 | -
L-Arginine iminohydrolase | L-Arginine + H2O → NH3 + Citrulline | cytosol | 3.5.3.6 | Annotated_BL225C.CDS.12108 or Annotated_BL225C.CDS.11348 | -
4-Aminobutyraldehyde:NAD+ oxidoreductase | H2O + NADP + 4-Aminobutanal → 2 H+ + NADPH + GABA | cytosol | 1.2.1.3 | Annotated_BL225C.CDS.12587 or Annotated_BL225C.CDS.4108 or Annotated_BL225C.CDS.9310 or Annotated_BL225C.CDS.9168 or Annotated_BL225C.CDS.11514 or Annotated_BL225C.CDS.11056 or Annotated_BL225C.CDS.10618 or Annotated_BL225C.CDS.4109 | -
L-Arginine amidinohydrolase | L-Arginine + H2O → Ornithine + Urea | cytosol | 3.5.3.1 | Annotated_BL225C.CDS.9964 | -
trans-4-Hydroxy-L-proline 2-epimerase | trans-4-Hydroxy-L-proline ⇌ cis-4-Hydroxy-D-proline | cytosol | 5.1.1.8 | Annotated_BL225C.CDS.13113 | -
4-aminobutanal:NAD+ 1-oxidoreductase | H2O + NAD + 4-Aminobutanal → 2 H+ + NADH + GABA | cytosol | 1.2.1.-, 1.2.1.19, 1.2.1.3 | Annotated_BL225C.CDS.9224 or (Annotated_BL225C.CDS.12587 or Annotated_BL225C.CDS.4108 or Annotated_BL225C.CDS.9310 or Annotated_BL225C.CDS.9168 or Annotated_BL225C.CDS.11514 or Annotated_BL225C.CDS.11056 or Annotated_BL225C.CDS.10618 or Annotated_BL225C.CDS.4109) | -
trans-4-Hydroxy-L-proline:NAD+ oxidoreductase | FAD + trans-4-Hydroxy-L-proline ⇌ FADH2 + 3-Hydroxy-L-1-pyrroline-5-carboxylate | cytosol | 1.5.-.- | Annotated_BL225C.CDS.7249 | -
Agmatine amidinohydrolase | H2O + Agmatine → Putrescine + Urea | cytosol | 3.5.3.11 | Annotated_BL225C.CDS.8008 | -

Genes: Annotated_BL225C.CDS.9299, Annotated_BL225C.CDS.13370, Annotated_BL225C.CDS.7285, Annotated_BL225C.CDS.7249, Annotated_BL225C.CDS.11340, Annotated_BL225C.CDS.9580, Annotated_BL225C.CDS.9454, Annotated_BL225C.CDS.13122, Annotated_BL225C.CDS.12108, Annotated_BL225C.CDS.11348, Annotated_BL225C.CDS.10065, Annotated_BL225C.CDS.11960, Annotated_BL225C.CDS.10632, Annotated_BL225C.CDS.13611, Annotated_BL225C.CDS.12954, Annotated_BL225C.CDS.10064, Annotated_BL225C.CDS.12587, Annotated_BL225C.CDS.4108, Annotated_BL225C.CDS.9310, Annotated_BL225C.CDS.9168, Annotated_BL225C.CDS.11514, Annotated_BL225C.CDS.11056, Annotated_BL225C.CDS.10618, Annotated_BL225C.CDS.4109, Annotated_BL225C.CDS.2642, Annotated_BL225C.CDS.9964, Annotated_BL225C.CDS.8007, Annotated_BL225C.CDS.13113, Annotated_BL225C.CDS.9224, Annotated_BL225C.CDS.7286, Annotated_BL225C.CDS.11349, Annotated_BL225C.CDS.10615, Annotated_BL225C.CDS.7219, Annotated_BL225C.CDS.10078, Annotated_BL225C.CDS.8008